2702.110 (emmamglass/Gardnerella_Pangenome): genome-scale metabolic model of Gardnerella vaginalis
File 2702.110.sbml in the GitHub repository emmamglass/Gardnerella_Pangenome.

The model has 800 reactions, 893 metabolites and 516 genes. Metabolites by compartment: cytosol 848, extracellular 45.
The model file names no subsystems; reactions are grouped by the subsystem or pathway that their identifiers have in BiGG, VMH, KEGG or MetaCyc, so a group may be only a fragment of its pathway.

Subsystems (reactions, genes):
- Reactions with no subsystem: 101, 73
- Purine metabolism: 67, 74
- Exchange and demand reactions: 46, 0
- Transport: 42, 0
- Pyrimidine metabolism: 40, 54
- Fatty acid biosynthesis: 36, 7
- Metabolism of xenobiotics by cytochrome P450: 20, 2
- Glycolysis / Gluconeogenesis: 20, 34
- Aminoacyl-tRNA biosynthesis: 19, 23
- Pentose phosphate pathway: 17, 23
- Arginine and proline metabolism: 16, 13
- Starch and sucrose metabolism: 15, 24
- Cysteine and methionine metabolism: 15, 19
- One carbon pool by folate: 14, 9
- Nicotinate and nicotinamide metabolism: 13, 15
- Amino sugar and nucleotide sugar metabolism: 13, 12
- Phenylalanine, tyrosine and tryptophan biosynthesis: 12, 12
- Porphyrin and chlorophyll metabolism: 12, 12
- Glycine, serine and threonine metabolism: 11, 12
- Folate biosynthesis: 11, 6
- Biosynthesis of unsaturated fatty acids: 11, 2
- Alanine, aspartate and glutamate metabolism: 10, 13
- Thiamine metabolism: 9, 8
- Terpenoid backbone biosynthesis: 9, 7
- Galactose metabolism: 8, 20
- Pantothenate and CoA biosynthesis: 8, 7
- Peptidoglycan biosynthesis: 8, 13
- Glycerophospholipid metabolism: 8, 6
- Glycerolipid metabolism: 7, 9
- Drug metabolism - other enzymes: 7, 6
- Ubiquinone and other terpenoid-quinone biosynthesis: 7, 4
- Fructose and mannose metabolism: 7, 7
- Pentose and glucuronate interconversions: 7, 7
- Phenylalanine metabolism: 6, 11
- Selenocompound metabolism: 6, 16
- Streptomycin biosynthesis: 6, 12
- Propanoate metabolism: 5, 6
- Tyrosine metabolism: 5, 6
- Aminobenzoate degradation: 4, 5
- Vitamin B6 metabolism: 4, 4
- Drug metabolism - cytochrome P450: 4, 2
- Pyruvate metabolism: 4, 4
- Riboflavin metabolism: 4, 3
- Primary bile acid biosynthesis: 4, 2
- Valine, leucine and isoleucine degradation: 4, 3
- Limonene and pinene degradation: 4, 1
- Lysine biosynthesis: 3, 6
- Sphingolipid metabolism: 3, 7
- Methane metabolism: 3, 3
- Carbon fixation in photosynthetic organisms: 3, 3
- Nitrogen metabolism: 3, 5
- Valine, leucine and isoleucine biosynthesis: 3, 3
- Fatty acid elongation: 3, 2
- Glyoxylate and dicarboxylate metabolism: 3, 4
- D-Glutamine and D-glutamate metabolism: 3, 4
- Tryptophan metabolism: 3, 3
- Inositol phosphate metabolism: 3, 1
- Biotin metabolism: 2, 2
- Citrate cycle (TCA cycle): 2, 4
- Chloroalkane and chloroalkene degradation: 2, 4
- Glutathione metabolism: 2, 1
- Taurine and hypotaurine metabolism: 2, 2
- Cyanoamino acid metabolism: 2, 2
- ribose phosphorylation: 2, 1
- Fatty Acid Degradation: 2, 4
- Naphthalene degradation: 2, 3
- Butanoate metabolism: 2, 3
- D-Alanine metabolism: 2, 4
- lactose degradation II: 1, 4
- Butirosin and neomycin biosynthesis: 1, 1
- phenazine-1-carboxylate biosynthesis: 1, 1
- Glycosphingolipid biosynthesis - ganglio series: 1, 3
- Nitrotoluene degradation: 1, 1
- S-methyl-5'-thioadenosine degradation III: 1, 1
- superpathway of seleno-compound metabolism: 1, 2
- molybdenum cofactor biosynthesis: 1, 3
- Histidine metabolism: 1, 1
- Synthesis and degradation of ketone bodies: 1, 1
- base-degraded thiamine salvage: 1, 1
- Steroid hormone biosynthesis: 1, 1
- cyanate degradation: 1, 1
- Phenylpropanoid biosynthesis: 1, 2
- enterobacterial common antigen biosynthesis: 1, 1
- Zeatin biosynthesis: 1, 1
- Chlorocyclohexane and chlorobenzene degradation: 1, 1
- glycerol degradation V: 1, 1
- Styrene degradation: 1, 2
- Retinol metabolism: 1, 1
- Sulfur metabolism: 1, 1
- Biosynthesis of ansamycins: 1, 1
- Caprolactam degradation: 1, 1
- Ascorbate and aldarate metabolism: 1, 1
- archaetidylserine and archaetidylethanolamine biosynthesis: 1, 0
- superpathway of chorismate metabolism: 1, 0
- lovastatin biosynthesis: 1, 0
- superpathway of indole-3-acetate conjugate biosynthesis: 1, 0
- L-methionine biosynthesis I: 1, 0
- oleate biosynthesis III (cyanobacteria): 1, 0
- assimilatory sulfate reduction II: 1, 0
- hydrogen sulfide biosynthesis II (mammalian): 1, 0
- superpathway of coenzyme A biosynthesis III (mammals): 1, 0
- Steroid biosynthesis: 1, 0
- indolmycin biosynthesis: 1, 0
- nitrogen fixation I (ferredoxin): 1, 0
- 6'-dechloromelleolide F biosynthesis: 1, 0
- iron reduction and absorption: 1, 0
- hydrogen production I: 1, 0

Biomass reaction Biomass Reaction: 0.4 Protein biosynthesis + 0.15 RNA transcription + 0.05 DNA replication + 0.05 Lipid + 0.2 Cofactor Pool + 20 H2O + 20 ATP => Biomass + 20 ADP + 20 Phosphate